(iAF692.split)-(conset1)-(minset1)-(8.0) (SystemsBioinformatics/cbmpy): Cysteine Metabolism
Organism: an organism or community that the file does not name
6 reactions and 6 genes.
The model file names no subsystems; reactions are grouped by the subsystem or pathway that their identifiers have in BiGG, VMH, KEGG or MetaCyc, so a group may be only a fragment of its pathway.

- 3'-Phosphoadenylyl sulfate + Reduced thioredoxin -> 2 H+ + Adenosine 3',5'-bisphosphate + Sulfite + Oxidized thioredoxin in the cytosol. Phosphoadenylyl-sulfate reductase (thioredoxin) (EC 1.8.4.8), encoded by Mbar_A0559 or Mbar_A2943.
- H2 + Thiosulfate -> Hydrogen sulfide + Sulfite in the cytosol. TSR, no gene assigned.
- O-Acetyl-L-serine + Hydrogen sulfide <-> Acetate + L-Cysteine + H+ in the cytosol. Cysteine synthase (EC 2.5.1.47, 2.5.1.65), encoded by Mbar_A2422.
- L-Cysteine + H2O -> Hydrogen sulfide + Ammonium + Pyruvate in the cytosol. Cysteine Desulfhydrase (EC 4.4.1.1, 4.4.1.28, 4.4.1.8), encoded by Mbar_A3023.
- Acetyl-CoA + L-Serine <-> O-Acetyl-L-serine + Coenzyme A in the cytosol. Serine O-acetyltransferase (EC 2.3.1.30), encoded by Mbar_A2421.
- Nicotinamide adenine dinucleotide + Sl L c <-> 3spyr c + H+ + Nicotinamide adenine dinucleotide - reduced in the cytosol. L-sulfolactate dehydrogenase (NAD+) (EC 1.1.1.310), encoded by Mbar_A0309.